A KEGG organism pathway
Organism: Corynebacterium pseudotuberculosis 1002 (Prokaryotes > Bacteria > Actinomycetota > Corynebacterium)
The steps and any description are KEGG's general ones. This genome's genes are matched to them by orthology.

Reactions
* Nicotinate D-ribonucleotide <=> Deamino-NAD+. ATP + Nicotinate D-ribonucleotide <=> Diphosphate + Deamino-NAD+ (R03005, EC 2.7.7.18). Catalysed by nicotinate-nucleotide adenylyltransferase: CP1002_05195.
* Deamino-NAD+ => NAD+. ATP + Deamino-NAD+ + Ammonia <=> AMP + Diphosphate + NAD+ (R00189, EC 6.3.1.5). Catalysed by NAD+ synthase: nadE (CP1002_04695).
* Succinate semialdehyde => Succinate. Succinate semialdehyde + NAD+ + H2O <=> Succinate + NADH + H+ (R00713, EC 1.2.1.16). Catalysed by succinate-semialdehyde dehydrogenase / glutarate-semialdehyde dehydrogenase: CP1002_09915, CP1002_03380.
* Succinate semialdehyde => Succinate. Succinate semialdehyde + NADP+ + H2O <=> Succinate + NADPH + H+ (R00714, EC 1.2.1.16, 1.2.1.79). Catalysed by succinate-semialdehyde dehydrogenase / glutarate-semialdehyde dehydrogenase: CP1002_09915, CP1002_03380.
* Nicotinate D-ribonucleotide <=> Nicotinate. Nicotinate D-ribonucleotide + Diphosphate + ADP + Orthophosphate <=> Nicotinate + 5-Phospho-alpha-D-ribose 1-diphosphate + ATP + H2O + H+ (R01724, EC 6.3.4.21). Catalysed by nicotinate phosphoribosyltransferase: CP1002_04770.
* Nicotinate D-ribonucleotide => Nicotinate D-ribonucleoside. Nicotinate D-ribonucleotide + H2O <=> Nicotinate D-ribonucleoside + Orthophosphate (R03346, EC 3.1.3.5). Catalysed by 5'-nucleotidase: CP1002_05580.
* Nicotinate D-ribonucleoside <=> Nicotinate. Nicotinate D-ribonucleoside + Orthophosphate <=> Nicotinate + alpha-D-Ribose 1-phosphate + H+ (R02295, EC 2.4.2.1). Catalysed by purine-nucleoside phosphorylase: deoD (CP1002_00835).
* Deamino-NAD+ => Nicotinate D-ribonucleotide. Deamino-NAD+ + H2O <=> AMP + Nicotinate D-ribonucleotide (R03004, EC 3.6.1.22). Catalysed by NAD+ diphosphatase: CP1002_02735.
* Nicotinamide => Nicotinate. Nicotinamide + H2O <=> Nicotinate + Ammonia (R01268, EC 3.5.1.19). Catalysed by nicotinamidase/pyrazinamidase: CP1002_04890.
* NAD+ => Nicotinamide D-ribonucleotide. NAD+ + H2O <=> AMP + Nicotinamide D-ribonucleotide (R00103, EC 3.6.1.22). Catalysed by NAD+ diphosphatase: CP1002_02735.
* Nicotinamide D-ribonucleotide <=> NAD+. ATP + Nicotinamide D-ribonucleotide <=> Diphosphate + NAD+ (R00137, EC 2.7.7.18). Catalysed by nicotinate-nucleotide adenylyltransferase: CP1002_05195.
* NAD+ => NADP+. ATP + NAD+ <=> ADP + NADP+ (R00104, EC 2.7.1.23). Catalysed by NAD+ kinase: CP1002_08285.
* Nicotinamide D-ribonucleotide => Nicotinate D-ribonucleotide. Nicotinamide D-ribonucleotide + H2O <=> Nicotinate D-ribonucleotide + Ammonia (R02322, EC 3.5.1.42). Catalysed by nicotinamide-nucleotide amidase: CP1002_06790.
* Nicotinamide D-ribonucleotide => Nicotinamide-beta-riboside. Nicotinamide D-ribonucleotide + H2O <=> Nicotinamide-beta-riboside + Orthophosphate (R02323, EC 3.1.3.5). Catalysed by 5'-nucleotidase: CP1002_05580.
* Nicotinamide-beta-riboside <=> Nicotinamide. Nicotinamide-beta-riboside + Orthophosphate <=> Nicotinamide + alpha-D-Ribose 1-phosphate (R02294, EC 2.4.2.1). Catalysed by purine-nucleoside phosphorylase: deoD.

Name of this pathway: Nicotinate and nicotinamide metabolism - Corynebacterium pseudotuberculosis 1002
KEGG pathway cpk00760
Class: Metabolism > Metabolism of cofactors and vitamins
